AGORA2 Enterococcus durans ATCC 6056: Folate metabolism
Organism: Enterococcus durans ATCC 6056
19 reactions and 16 genes.

1. Meso-diaminopimelate D-dehydrogenase (DAPMDH), EC 1.4.1.16
   meso-2,6-Diaminoheptanedioate + H2O + NADP+ <=> H+ + L-2-Amino-6-oxopimelate + NADPH + Ammonium  (cytosol)
   Genes: 1140001.4.1063.peg

2. dihydrofolate synthase (DHFS), EC 6.3.2.12
   ATP + Dihydropteroate + L-glutamate => ADP + 7,8-Dihydrofolate + H+ + phosphate  (cytosol)
   Genes: 1140001.4.1368_11_19.peg

3. dihydrofolate reductase (DHFOR2), EC 1.5.1.3
   7,8-Dihydrofolate + NADP+ <=> Folate + NADPH  (cytosol)
   Genes: g.29871.CDS.1179 or g.29871.CDS.2783 or g.29871.CDS.1962

4. Dihydrofolate Reductase (DHFR), EC 1.5.1.3
   7,8-Dihydrofolate + H+ + NADPH <=> NADP+ + 5,6,7,8-Tetrahydrofolate  (cytosol)
   Genes: 1140001.4.1687_12.peg or 1140001.4.1879_12.peg or 1140001.4.2620_12.peg

5. Folylpolyglutamate Synthetase (FPGS), EC 6.3.2.17
   ATP + 4 L-glutamate + 5,6,7,8-Tetrahydrofolate => pentaglutamyl folate (THF) + ADP + 3 H2O + H+ + phosphate  (cytosol)
   Genes: 1140001.3.peg.1867

6. TetrahydrofolateL-glutamate gamma-ligase (ADP-forming) (FPGS_tm), EC 6.3.2.17
   ATP + L-glutamate + 5,6,7,8-Tetrahydrofolate => ADP + H+ + phosphate + Tetrahydrofolyl-[Glu](2)  (cytosol)
   Genes: 1140001.4.1368_11_19.peg

7. Formate-Tetrahydrofolate Ligase (FTHFL), EC 6.3.2.17
   ATP + Formate + 5,6,7,8-Tetrahydrofolate => 10-Formyltetrahydrofolate + ADP + phosphate  (cytosol)
   Genes: g.29871.CDS.2289

8. Folylpolyglutamate Synthetase (10Fthf) (FPGS7), EC 6.3.2.17
   10-Formyltetrahydrofolate + ATP + 4 L-glutamate => 10-formyltetrahydrofolate-[Glu](5) + ADP + 3 H2O + H+ + phosphate  (cytosol)
   Genes: g.29871.CDS.1055 and g.29871.CDS.1055

9. Methenyltetrahydrofolate Cyclohydrolase (MTHFC), EC 3.5.4.9
   H2O + 5,10-Methenyltetrahydrofolate <=> 10-Formyltetrahydrofolate + H+  (cytosol)
   Genes: g.29871.CDS.2289 or (g.29871.CDS.610 and g.29871.CDS.610)

10. Glutamate formiminotransferase (EC 2.1.2.5) @ Glutamate formyltransferase (GLUFORT)
   5-Formiminotetrahydrofolate + L-glutamate <=> N-Formimidoyl-L-glutamate + H+ + 5,6,7,8-Tetrahydrofolate  (cytosol)
   Genes: g.29871.CDS.2001

11. Glycine Cleavage System (GLYCL), EC 2.1.2.10
   Glycine + NAD+ + 5,6,7,8-Tetrahydrofolate => CO2 + 5,10-Methylenetetrahydrofolate + NADH + Ammonium  (cytosol)
   Genes: g.29871.CDS.2114

12. Methylenetetrahydrofolate Dehydrogenase (NADP) (MTHFD), EC 1.5.1.5
   5,10-Methylenetetrahydrofolate + NADP+ <=> 5,10-Methenyltetrahydrofolate + NADPH  (cytosol)
   Genes: g.29871.CDS.610 and g.29871.CDS.610

13. aminomethyltransferase (FOMETR)
   5-formyltetrahydrofolate(2-) + H+ <=> H2O + 5,10-Methenyltetrahydrofolate  (cytosol)
   Genes: g.29871.CDS.2114

14. 5-Methyltetrahydrofolate:NAD+ Oxidoreductase / Ec:1.5.1.20 (r0792)
   5-Methyltetrahydrofolate + NAD+ <=> 2 H+ + 5,10-Methylenetetrahydrofolate + NADH  (cytosol)

15. 5-Formethyltetrahydrofolate Cyclo-Ligase (FTHFCL), EC 6.3.3.2
   5-formyltetrahydrofolate(2-) + ATP => ADP + 5,10-Methenyltetrahydrofolate + phosphate  (cytosol)
   Genes: g.29871.CDS.1536

16. GTP 7, 8-8, 9-Dihydrolase (r0120), EC 3.5.4.16
   GTP + H2O => Formamidopyrimidine nucleoside triphosphate  (cytosol)
   Genes: g.29871.CDS.253

17. Formamidopyrimidine Nucleoside Triphosphate 7, 8-8, 9-Dihydrolase (r0775), EC 3.5.4.16
   Formamidopyrimidine nucleoside triphosphate + H2O => 2,5-Diaminopyrimidine nucleoside triphosphate + Formate + H+  (cytosol)
   Genes: g.29871.CDS.253

18. GTP 7, 8-8, 9-Dihydrolase (r0777), EC 3.5.4.16
   2,5-Diaminopyrimidine nucleoside triphosphate => 2,5-Diamino-6-(5-triphosphoryl-3,4-trihydroxy-2-oxopentyl)- amino-4-oxopyrimidine  (cytosol)
   Genes: g.29871.CDS.253

19. 2-Amino-4-Hydroxy-6- (Erythro-1, 2, 3-Trihydroxypropyl) Dihydropteridine Triphosphate 7, 8-8, 9-Dihydrolase (r0708), EC 3.5.4.16
   7,8-dihydroneopterin 3-triphosphate(4-) + H2O => 2,5-Diamino-6-(5-triphosphoryl-3,4-trihydroxy-2-oxopentyl)- amino-4-oxopyrimidine  (cytosol)
   Genes: g.29871.CDS.253

Genes: 1140001.4.1063.peg, g.29871.CDS.1179, g.29871.CDS.2783, g.29871.CDS.1962, 1140001.4.1687_12.peg, 1140001.4.1879_12.peg, 1140001.4.2620_12.peg, 1140001.4.1368_11_19.peg, g.29871.CDS.2114, 1140001.3.peg.1867, g.29871.CDS.1055, g.29871.CDS.1536, g.29871.CDS.2289, g.29871.CDS.2001, g.29871.CDS.610, g.29871.CDS.253